One subsystem of AGORA2 Escherichia coli O26 H11 str 11368, a genome-scale metabolic model of Escherichia coli O26 H11 str 11368, version 2.01: 9 reactions and 8 genes.

1. Ferrochelatase, Cytosol
   Fe2+ + Protoporphyrin => 2 H+ + Protoheme  (cytosol)
   Genes: ECO26_RS02620

2. Heme O synthase, EC 2.5.1.-
   Farnesyl diphosphate + H2O + Protoheme => Heme O + Diphosphate  (cytosol)
   Genes: ECO26_RS02380

3. glutamate-1-semialdehyde aminotransferase, EC 5.4.3.8
   L-Glutamate 1-semialdehyde <=> 5-Amino-4-oxopentanoate  (cytosol)
   Genes: ECO26_RS00805

4. Porphobilinogen Synthase, EC 4.2.1.24
   2 5-Amino-4-oxopentanoate => 2 H2O + H+ + Porphobilinogen  (cytosol)
   Genes: ECO26_RS02050

5. Hydroxymethylbilane Synthase, EC 2.5.1.61, 4.3.1.8
   H2O + 4 Porphobilinogen => Hydroxymethylbilane + 4 Ammonium  (cytosol)
   Genes: ECO26_RS25160

6. Uroporphyrinogen-Iii Synthase, EC 4.2.1.75
   Hydroxymethylbilane => H2O + Uroporphyrinogen III  (cytosol)
   Genes: ECO26_RS25165

7. Uroporphyrinogen Decarboxylase (Uroporphyrinogen Iii), EC 4.1.1.37
   4 H+ + Uroporphyrinogen III => 4 CO2 + Coproporphyrinogen III  (cytosol)
   Genes: ECO26_RS26900

8. Coproporphyrinogen Oxidase (O2 Required), EC 1.3.3.3
   Coproporphyrinogen III + 2 H+ + O2 => 2 CO2 + 2 H2O + Protoporphyrinogen IX  (cytosol)
   Genes: ECO26_RS18195

9. uroporphyrinogen decarboxylase (uroporphyrinogen I), EC 4.1.1.37
   UroporphyrinogenI + 4 H+ => 4 CO2 + Coproporphyrinogen I  (cytosol)
   Genes: ECO26_RS26900

Subsystem: Heme synthesis